One subsystem of AGORA 1.03 Streptococcus anginosus 1_2_62CV, a genome-scale metabolic model of Streptococcus anginosus 1_2_62CV: 18 reactions and 2 genes.

1. Hydrolysis of L-alanyl-L-aspartate
   L-alanyl-L-aspartate + H2O <=> L-alanine + L-aspartate(1-)  (cytosol)
   Genes: 742820.3.peg.1284 or 742820.3.peg.558

2. Hydrolysis of L-alanyl-L-glutamine
   L-alanyl-L-glutamine + H2O <=> L-alanine + L-glutamine  (cytosol)
   Genes: 742820.3.peg.1284 or 742820.3.peg.558

3. Hydrolysis of L-alanyl-L-glutamate
   L-alanyl-L-glutamate + H2O <=> L-alanine + L-glutamate(1-)  (cytosol)
   Genes: 742820.3.peg.1284 or 742820.3.peg.558

4. Hydrolysis of L-alanylglycine
   L-alanylglycine + H2O <=> L-alanine + Glycine  (cytosol)
   Genes: 742820.3.peg.1284 or 742820.3.peg.558

5. Hydrolysis of L-alanyl-L-histidine
   L-alanyl-L-histidine + H2O <=> L-alanine + L-histidine  (cytosol)
   Genes: 742820.3.peg.1284 or 742820.3.peg.558

6. Hydrolysis of L-alanyl-L-leucine
   L-alanyl-L-leucine + H2O <=> L-alanine + L-leucine  (cytosol)
   Genes: 742820.3.peg.1284 or 742820.3.peg.558

7. Hydrolysis of L-alanyl-L-threonine
   L-alanyl-L-threonine + H2O <=> L-alanine + L-threonine  (cytosol)
   Genes: 742820.3.peg.1284 or 742820.3.peg.558

8. Hydrolysis of L-methionyl-L-alanine
   H2O + L-methionyl-L-alanine <=> L-alanine + L-methionine  (cytosol)
   Genes: 742820.3.peg.1284 or 742820.3.peg.558

9. Hydrolysis of Glycyl-L-methionine
   Glycyl-L-methionine + H2O <=> Glycine + L-methionine  (cytosol)
   Genes: 742820.3.peg.1284 or 742820.3.peg.558

10. Hydrolysis of Glycyl-L-asparagine
   Glycyl-L-asparagine + H2O <=> L-asparagine + Glycine  (cytosol)
   Genes: 742820.3.peg.1284 or 742820.3.peg.558

11. Hydrolysis of Glycyl-L-aspartate
   Glycyl-L-aspartate + H2O <=> L-aspartate(1-) + Glycine  (cytosol)
   Genes: 742820.3.peg.1284 or 742820.3.peg.558

12. Hydrolysis of Glycyl-L-glutamine
   Glycyl-L-glutamine + H2O <=> L-glutamine + Glycine  (cytosol)
   Genes: 742820.3.peg.1284 or 742820.3.peg.558

13. Hydrolysis of Glycyl-L-glutamate
   Glycyl-L-glutamate + H2O <=> L-glutamate(1-) + Glycine  (cytosol)
   Genes: 742820.3.peg.1284 or 742820.3.peg.558

14. Hydrolysis of Glycylleucine, EC 3.4.11.2
   Glycylleucine + H2O <=> Glycine + L-leucine  (cytosol)
   Genes: 742820.3.peg.1284 or 742820.3.peg.558

15. Hydrolysis of Glycylphenylalanine, EC 3.4.11.2, 3.4.13
   Glycylphenylalanine + H2O <=> Glycine + L-phenylalanine  (cytosol)
   Genes: 742820.3.peg.1284 or 742820.3.peg.558

16. Hydrolysis of Prolylglycine, EC 3.4.13.18
   Glycylproline + H2O <=> Glycine + L-proline  (cytosol)
   Genes: 742820.3.peg.1284 or 742820.3.peg.558

17. Hydrolysis of Glycyl-L-tyrosine
   Glycyl-L-tyrosine + H2O <=> Glycine + L-tyrosine  (cytosol)
   Genes: 742820.3.peg.1284 or 742820.3.peg.558

18. Gly-Cys aminopeptidase
   Gly-Cys + H2O => L-cysteine + Glycine  (cytosol)
   Genes: 742820.3.peg.1284 or 742820.3.peg.558

Subsystem: Peptide metabolism